Pichia pastoris (Schwebus/DTU_Biobuilders_2021): Ubiquinone and other terpenoid-quinone biosynthesis
Organism: Komagataella pastoris
9 reactions and 8 genes.

reaction | equation | compartment | EC | gene rule | PMID
r491: Coq2 | all-trans-Hexaprenyl diphosphate_C30H52O7P2 + 4-Hydroxybenzoate_C7H6O3 → Diphosphate_P2H4O7 + 3-Hexaprenyl-4-hydroxybenzoate_C37H54O3 | mitochondrion | - | PAS_chr3_0291 | -
r1394: Enzyme not yet characterized | Oxygen_O2 + 3-Hexaprenyl-4-hydroxybenzoate_C37H54O3 → 3-Hexaprenyl-4,5-dihydroxybenzoate_C37H54O4 | mitochondrion | - | - | -
r290: Coq3 | S-Adenosyl-L-methionine_C15H22N6O5S + 3-Hexaprenyl-4,5-dihydroxybenzoate_C37H54O4 → H+_H + S-Adenosyl-L-homocysteine_C14H20N6O5S + 3-Hexaprenyl-4-hydroxy-5-methoxybenzoate_C38H56O4 | mitochondrion | - | PAS_chr3_0169 | -
r1395: 3-Hexaprenyl-4-hydroxy-5-methoxybenzoate | 3-Hexaprenyl-4-hydroxy-5-methoxybenzoate_C38H56O4 → CO2_CO2 + 2-Hexaprenyl-6-methoxyphenol_C37H56O2 | mitochondrion | - | - | -
r1393: Coq5 | Oxygen_O2 + 2-Hexaprenyl-6-methoxyphenol_C37H56O2 → H2O_H2O + 2-Hexaprenyl-6-methoxy-1,4-benzoquinone_C37H54O3 | mitochondrion | - | - | -
r286: ubiquinone/menaquinone biosynthesis methyltransferase | S-Adenosyl-L-methionine_C15H22N6O5S + 2-Hexaprenyl-6-methoxy-1,4-benzoquinone_C37H54O3 → S-Adenosyl-L-homocysteine_C14H20N6O5S + 2-Hexaprenyl-3-methyl-6-methoxy-1,4-benzoquinone_C38H56O3 | mitochondrion | - | PAS_chr2-1_0615 or PAS_chr2-1_0763 or PAS_chr1-1_0169 | -
r117: Coq7 | H+_H + Oxygen_O2 + NADPH_C21H30N7O17P3 + 2-Hexaprenyl-3-methyl-6-methoxy-1,4-benzoquinone_C38H56O3 → H2O_H2O + NADP+_C21H29N7O17P3 + 2-Hexaprenyl-3-methyl-5-hydroxy-6-methoxy-1,4-benzoquinone_C38H56O4 | mitochondrion | - | PAS_chr1-1_0169 or PAS_chr2-2_0303 | -
r289: S-adenosyl-L-methionine:2-hexaprenyl-3-methyl-5-hydroxy-6-methoxy- | S-Adenosyl-L-methionine_C15H22N6O5S + 2-Hexaprenyl-3-methyl-5-hydroxy-6-methoxy-1,4-benzoquinone_C38H56O4 → Ubiquinone_C14H18O4(C5H8)n + S-Adenosyl-L-homocysteine_C14H20N6O5S | mitochondrion | - | PAS_chr3_0169 | -
r883: chorismate pyruvate-lyase (4-hydroxybenzoate-forming) | Chorismate_C10H10O6 → Pyruvate_C3H4O3 + 4-Hydroxybenzoate_C7H6O3 | cytosol | - | PAS_chr2-2_0075 or PAS_chr3_0962 | -